AGORA 1.03 Parasutterella excrementihominis YIT 11859: Tryptophan metabolism
Organism: Parasutterella excrementihominis YIT 11859
3 reactions and 1 gene.

1. tryptophan synthase (indoleglycerol phosphate) (TRPS1), EC 4.2.1.20
   C-(3-Indolyl)-glycerol 3-phosphate + L-serine → Glyceraldehyde 3-phosphate + Water + L-tryptophan  (cytosol)
   Genes: 762966.3.peg.1631

2. tryptophan synthase (indoleglycerol phosphate) (TRPS3), EC 4.1.2.8, 4.2.1.20
   C-(3-Indolyl)-glycerol 3-phosphate → Glyceraldehyde 3-phosphate + Indole  (cytosol)
   Genes: 762966.3.peg.1631

3. tryptophan synthase (indole) (TRPS2), EC 4.2.1.122, 4.2.1.20
   Indole + L-serine → Water + L-tryptophan  (cytosol)
   Genes: 762966.3.peg.1631